# De Novo Triacylglycerol Biosynthesis TG(21:0/14:0/18:0) (SMP0101085, PW102125)

Organism: Mus musculus
Category: Metabolic

## Description
A triglyceride (TG, triacylglycerol, TAG, or triacylglyceride) is an ester derived from glycerol and three fatty acids. Triglycerides are the main constituents of body fat in humans and other animals, as well as vegetable fat. They are also present in the blood to enable the bidirectional transference of adipose fat and blood glucose from the liver, and are a major component of human skin oils (Wikipedia). De novo biosynthesis of triglycerides is also known as the phosphatidic acid pathway, and it is mainly associated with the liver and adipose tissue. All membrane-localized enzymes are coloured dark green in the image. First, dihydroxyacetone phosphate (or glycerone phosphate) from glycolysis is used by the cytosolic enzyme glycerol-3-phosphate dehydrogenase [NAD(+)] to synthesize sn-glycerol 3-phosphate. Second, the mitochondrial outer membrane enzyme glycerol-3-phosphate acyltransferase esterifies an acyl-group to the sn-1 position of sn-glycerol 3-phosphate to form 1-acyl-sn-glycerol 3-phosphate (lysophosphatidic acid or LPA). The next three steps are localized to the endoplasmic reticulum membrane. The enzyme 1-acyl-sn-glycerol-3-phosphate acyltransferase converts LPA into phosphatidic acid (1,2-diacyl-sn-glycerol 3-phosphate) by esterifying an acyl-group to the sn-2 position of the glycerol backbone. Next, magnesium-dependent phosphatidate phosphatase catalyzes the conversion of phosphatidic acid into diacylglycerol. Last, the enzyme diacylglycerol O-acyltransferase synthesizes triacylglycerol from diacylglycerol and a fatty acyl-CoA.

## Steps
1. NADH + Dihydroxyacetone phosphate + Hydrogen Ion => NAD + Glycerol 3-phosphate; enzyme: Glycerol-3-phosphate dehydrogenase [NAD(+)], cytoplasmic (Gpd1)
2. Heneicosanoyl-CoA + Glycerol 3-phosphate => Coenzyme A + LPA(21:0/0:0); enzyme: Glycerol-3-phosphate acyltransferase 1, mitochondrial (Gpam)
3. Transport: LPA(21:0/0:0) [Mitochondrial Outer Membrane] => LPA(21:0/0:0) [Endoplasmic Reticulum Membrane]
4. LPA(21:0/0:0) + Tetradecanoyl-CoA => Coenzyme A + PA(21:0/14:0); enzyme: 1-acyl-sn-glycerol-3-phosphate acyltransferase beta (Agpat2)
5. Water + PA(21:0/14:0) => DG(21:0/14:0/0:0) + Phosphate; enzyme: Phosphatidate phosphatase LPIN1 (Lpin1)
6. Stearoyl-CoA + DG(21:0/14:0/0:0) => Coenzyme A + TG(21:0/14:0/18:0); enzyme: Diacylglycerol O-acyltransferase 1 (Dgat1)

## Linked pathways
Glycolysis via Dihydroxyacetone phosphate

## Proteins
Diacylglycerol O-acyltransferase 1 (Dgat1, Q9Z2A7); Glycerol-3-phosphate acyltransferase 1, mitochondrial (Gpam, Q61586); Phosphatidate phosphatase LPIN1 (Lpin1, Q91ZP3); 1-acyl-sn-glycerol-3-phosphate acyltransferase beta (Agpat2, Q8K3K7); Glycerol-3-phosphate dehydrogenase [NAD(+)], cytoplasmic (Gpd1, P13707)

## Metabolites
Coenzyme A; DG(21:0/14:0/0:0); Dihydroxyacetone phosphate; Glycerol 3-phosphate; Heneicosanoyl-CoA; Hydrogen Ion; LPA(21:0/0:0); NAD; NADH; PA(21:0/14:0); Phosphate; Stearoyl-CoA; TG(21:0/14:0/18:0); Tetradecanoyl-CoA; Water